One subsystem of AGORA 1.03 Achromobacter xylosoxidans NBRC 15126 = ATCC 27061, a genome-scale metabolic model of Achromobacter xylosoxidans NBRC 15126 = ATCC 27061: 3 reactions and 5 genes.

reaction | equation | compartment | EC | gene rule | PMID
NADPH protein-disulfide oxidoreductase | NADP+ + Protein dithiol <=> H+ + NADPH + Protein disulfide | cytosol | - | g.208127.CDS.5951 | -
Tricarballylate oxidase | Ubiquinone-8 + Tricarballylate => cis-Aconitate + Ubiquinol-8 | cytosol | - | g.208127.CDS.5741 and g.208127.CDS.4946 | -
Peptide-methionine thioredoxin-disulfide S-oxidoreductase | H2O + Peptide-L-methionine + Oxidized thioredoxin <=> Peptide-L-methionine (R)-S-oxide + Reduced thioredoxin | cytosol | - | g.208127.CDS.3092 or g.208127.CDS.1702 | -

Subsystem: Others